output_pathwaytools_ec042 (PaulineGHG/aucomana): NAD salvage pathway V (PNC V cycle)
Organism: an organism or community that the file does not name
4 reactions and 4 genes.

- nicotinamide + H2O → ammonium + nicotinate in the cytosol. pyrazinamidase/nicotinamidase, encoded by EC042_1934.
- nicotinate + ATP + 5-phospho-α-D-ribose 1-diphosphate + H2O → β-nicotinate D-ribonucleotide + diphosphate + ADP + phosphate in the cytosol. nicotinate phosphoribosyltransferase, encoded by EC042_1022.
- β-nicotinate D-ribonucleotide + ATP + H+ → nicotinate adenine dinucleotide + diphosphate in the cytosol. nicotinate-nucleotide adenylyltransferase, encoded by EC042_0674.
- ATP + L-glutamine + nicotinate adenine dinucleotide + H2O → H+ + L-glutamate + AMP + diphosphate + NAD+ in the cytosol. NH3-dependent NAD(+) synthetase, encoded by EC042_1905.